Leptolyngbya_sp.O-77 (paromita98/RECONSTRUCTION-OF-GENOME-SCALE-METABOLIC-MODEL): heme b biosynthesis I (aerobic)
Organism: an organism or community that the file does not name
7 reactions and 3 genes.

1. Uroporphyrinogen-III carboxy-lyase (rxn02288_c0), EC 4.1.1.37
   4 H+ + UroporphyrinogenIII -> 4 CO2 + CoproporphyrinogenIII  (cytosol)
   Genes: NZ_AP017367_1_4700643_4699639

2. Coproporphyrinogen:oxygen oxidoreductase(decarboxylating) (rxn02303_c0), EC 1.3.3.3
   2 H+ + O2 + CoproporphyrinogenIII -> 2 H2O + 2 CO2 + ProtoporphyrinogenIX  (cytosol)
   Genes: NZ_AP017367_1_1758722_1759717

3. Protoporphyrinogen-IX:oxygen oxidoreductase (rxn02304_c0), EC 1.3.3.4
   3 O2 + 2 ProtoporphyrinogenIX -> 6 H2O + 2 Protoporphyrin  (cytosol)
   Genes: NZ_AP017367_1_3867173_3866631

4. protoporphyrinogen oxidase (aerobic) (rxn09179_c0), EC 1.3.3.4
   1.5 O2 + ProtoporphyrinogenIX -> 3 H2O + Protoporphyrin  (cytosol)
   Genes: NZ_AP017367_1_3867173_3866631

5. protoporphyrinogen oxidase (anaerobic) (rxn09180_c0), EC 1.3.3.4
   3 Fumarate + ProtoporphyrinogenIX -> 3 Succinate + Protoporphyrin  (cytosol)
   Genes: NZ_AP017367_1_3867173_3866631

6. coproporphyrinogen oxidase (rxn12220_c0), EC 1.3.3.3
   2 H+ + 2 O2 + CoproporphyrinogenIII -> 2 CO2 + 2 H2O2 + ProtoporphyrinogenIX  (cytosol)
   Genes: NZ_AP017367_1_1758722_1759717

7. Uroporphyrinogen I carboxy-lyase (rxn03384_c0), EC 4.1.1.37
   4 H+ + UroporphyrinogenI -> 4 CO2 + CoproporphyrinogenI  (cytosol)
   Genes: NZ_AP017367_1_4700643_4699639

Genes: NZ_AP017367_1_4700643_4699639, NZ_AP017367_1_1758722_1759717, NZ_AP017367_1_3867173_3866631